Pathway: RNA degradation - Tenericutes bacterium MO-XQ
KEGG pathway tbm03018
Organism: Tenericutes bacterium MO-XQ (Prokaryotes > Bacteria > Mycoplasmatota > unclassified Tenericutes)
Genes are placed on KEGG's reference pathway by orthology. The organism may not use every step.
Class: Genetic Information Processing > Folding, sorting and degradation

## Genes
  BK010_02720: phosphopyruvate hydratase [K01689; EC 4.2.1.11]
  BK010_10655: polyribonucleotide nucleotidyltransferase [K00962; EC 2.7.7.8]
  BK010_05410: polyribonucleotide nucleotidyltransferase [K00962; EC 2.7.7.8]
  BK010_09005: DEAD/DEAH box helicase [K11927; EC 5.6.2.7]
  BK010_02725: ribonuclease R [K12573; EC 3.1.13.1]
  BK010_03230: hypothetical protein [K05592; EC 5.6.2.7]
  BK010_09235: hypothetical protein [K03654; EC 5.6.2.4]
  BK010_02885: ribonuclease Y [K18682; EC 3.1.-.-]
  BK010_05575: RNase J family beta-CASP ribonuclease [K12574; EC 3.1.-.-]
  BK010_03080: ribonuclease J [K12574; EC 3.1.-.-]
  BK010_02155: 6-phosphofructokinase [K00850; EC 2.7.1.11]
  BK010_05785: molecular chaperone DnaK [K04043]
